Generated from BioCyc Pathway/Genome Database (SystemsBioinformatics/pub-data): PROTOCATECHUATE-ORTHO-CLEAVAGE-PWY, PWY-5431
Organism: an organism or community that the file does not name
3 reactions and 2 genes.

1. Protocatechuate:oxygen 3,4-oxidoreductase (decyclizing) (PROTOCATECHUATE-34-DIOXYGENASE-RXN), EC 1.13.11.3
   protocatechuate + oxygen => 3-carboxy-cis,cis-muconate + 2 H+  (CCO-CYTOSOL)
   Note: BIOCYC: PROTOCATECHUATE-34-DIOXYGENASE-RXN

2. 5.5.1.2-RXN (_5.5.1.2-RXN)
   3-carboxy-cis,cis-muconate + H+ => (2-carboxy-2,5-dihydro-5-oxofuran-2-yl)-acetate  (CCO-CYTOSOL)
   Note: BIOCYC: 5.5.1.2-RXN

3. 4-CARBOXYMUCONOLACTONE-DECARBOXYLASE-RXN (_4-CARBOXYMUCONOLACTONE-DECARBOXYLASE-RXN), EC 4.1.1.44
   (2-carboxy-2,5-dihydro-5-oxofuran-2-yl)-acetate + H+ => (4,5-dihydro-5-oxofuran-2-yl)-acetate + CO2  (CCO-CYTOSOL)
   Genes: (BP0535) or (BP0231)
   Note: BIOCYC: 4-CARBOXYMUCONOLACTONE-DECARBOXYLASE-RXN

Genes: BP0535, BP0231